Arginine and proline metabolism in Cutibacterium avidum
Subsystem of 33010.11 (emmamglass/PATHGENN), a genome-scale metabolic model of Cutibacterium avidum. It holds 28 reactions and 29 genes.
The model file names no subsystems; reactions are grouped by the subsystem or pathway that their identifiers have in BiGG, VMH, KEGG or MetaCyc, so a group may be only a fragment of its pathway.
Identifiers like lagg:B0E33_10030 are KEGG genes, often of other species, which seem to stand in for this genome's matching genes.

1. 4-Guanidinobutanamide amidohydrolase, EC 3.5.1.4
   4-Guanidinobutanamide + H2O → 4-Guanidinobutanoate + NH3  (cytosol)
   Genes: lagg:B0E33_10030 or prl:BCB70_08150 or vei:Veis_0353

2. Creatinine iminohydrolase, EC 3.5.4.1, 3.5.4.21
   Creatinine + H2O + H+ ⇌ N-Methylhydantoin + NH3  (cytosol)
   Genes: sfa:Sfla_2548

3. ARGININE-DEIMINASE-RXN, EC 3.5.3.6
   L-Arginine + H2O → NH3 + Citrulline  (cytosol)
   Genes: pra:PALO_02395

4. 2-N-acetyl-L-ornithine:2-oxoglutarate 5-aminotransferase, EC 2.6.1.11
   N-Acetylornithine + 2-Oxoglutarate ⇌ 2-Acetamido-5-oxopentanoate + L-Glutamate  (cytosol)
   Genes: pra:PALO_04335

5. Amino-Acid N-Acetyltransferase, EC 2.3.1.1
   Acetyl-CoA + L-Glutamate → N-Acetyl-L-glutamate + CoA + H+  (cytosol)
   Genes: bss:BSUW23_10200 or pra:PALO_04325 or leif:HF024_17680

6. 2-N-acetyl-L-ornithine:L-glutamate N-acetyltransferase, EC 2.3.1.35
   L-Glutamate + N-Acetylornithine ⇌ Ornithine + N-Acetyl-L-glutamate  (cytosol)
   Genes: pra:PALO_04325

7. Carbamoyl-phosphate:L-ornithine carbamoyltransferase, EC 2.1.3.3
   Ornithine + Carbamoylphosphate → Citrulline + Phosphate + H+  (cytosol)
   Genes: pra:PALO_00455

8. L-Ornithine Ammonia-Lyase (Cyclizing; L-Proline-Forming), EC 4.3.1.12
   Ornithine → L-Proline + NH3  (cytosol)
   Genes: car:cauri_1343

9. 1-pyrroline-5-carboxylate reductase, EC 1.5.1.2
   NADP + L-Proline ⇌ NADPH + 2 H+ + 1-Pyrroline-5-carboxylate  (cytosol)
   Genes: pra:PALO_08970 or acij:JS278_00711

10. 1-pyrroline-5-carboxylate reductase, EC 1.5.1.2
   NAD + L-Proline ⇌ NADH + 2 H+ + 1-Pyrroline-5-carboxylate  (cytosol)
   Genes: pra:PALO_08970 or acij:JS278_00711

11. Proline Racemase, EC 5.1.1.4
   L-Proline → D-Proline  (cytosol)
   Genes: hdi:HDIA_0807

12. 5-Aminopentanoate:lipoate oxidoreductase (cyclizing), EC 1.21.4.1
   (R)-Lipoic acid + 5-Aminopentanoate ⇌ D-Proline + Dihydrolipoate  (cytosol)
   Genes: prl:BCB70_06960

13. Ornithine Decarboxylase, EC 4.1.1.17
   Ornithine + H+ → CO2 + Putrescine  (cytosol)
   Genes: nsh:GXM_10276

14. Acetyl-Coa:Putrescine N-Acetyltransferase, EC 2.3.1.57
   Putrescine + Acetyl-CoA → N-Acetylputrescine + CoA + H+  (cytosol)
   Genes: cbol:CGC65_18015 or nac:AQV86_03820 or vfu:vfu_B01251

15. N-Acetylputrescine:oxygen, EC 1.4.3.4
   H2O + O2 + N-Acetylputrescine → N4-Acetylaminobutanal + NH3 + H2O2  (cytosol)
   Genes: pra:PALO_09275

16. N4-Acetylaminobutanal:NAD+ oxidoreductase, EC 1.2.1.3
   H2O + NAD + N4-Acetylaminobutanal ⇌ 4-Acetamidobutanoate + NADH + 2 H+  (cytosol)
   Genes: sld:T261_0279

17. ACETYLGLUTKIN-RXN, EC 2.7.2.8
   ATP + N-Acetyl-L-glutamate ⇌ n-acetylglutamyl-phosphate + ADP  (cytosol)
   Genes: pra:PALO_04330

18. N-Acetyl-G-Glutamyl-Phosphate Reductase, Irreversible, Mitochondrial, EC 1.2.1.38
   NADPH + H+ + n-acetylglutamyl-phosphate ⇌ NADP + Phosphate + 2-Acetamido-5-oxopentanoate  (cytosol)
   Genes: pra:PALO_04320

19. L-Glutamate 5-semialdehyde:NAD+ oxidoreductase, EC 1.2.1.88, 1.5.1.12
   L-Glutamate5-semialdehyde + H2O + NAD ⇌ NADH + L-Glutamate + 2 H+  (cytosol)
   Genes: rcp:RCAP_rcc02647 or pad:TIIST44_11395

20. ATP-L-glutamate 5-phosphotransferase, EC 2.7.2.11
   ATP + L-Glutamate ⇌ L-Glutamyl 5-phosphate + ADP  (cytosol)
   Genes: pra:PALO_06730

21. Glutamate-5-Semialdehyde Dehydrogenase, Glyoxysome, EC 1.2.1.41
   NADPH + H+ + L-Glutamyl 5-phosphate → NADP + Phosphate + L-Glutamate5-semialdehyde  (cytosol)
   Genes: pra:PALO_06725

22. L-erythro-4-Hydroxyglutamate:NAD+ oxidoreductase, EC 1.5.1.12, 1.5.99.8
   4-Hydroxy-L-glutamate + NADH + 2 H+ ⇌ L-4-Hydroxyglutamatesemialdehyde + H2O + NAD  (cytosol)
   Genes: rcp:RCAP_rcc02647 or pad:TIIST44_11395

23. 4-Aminobutyraldehyde:NAD+ oxidoreductase, EC 1.2.1.3
   4-Aminobutanal + H2O + NADP ⇌ GABA + NADPH + 2 H+  (cytosol)
   Genes: sld:T261_0279

24. 1-pyrroline dehydrogenase, EC 1.2.1.-, 1.2.1.19, 1.2.1.3
   H2O + NAD + 4-Aminobutanal ⇌ NADH + 2 H+ + GABA  (cytosol)
   Genes: sld:T261_0279

25. rxn05124, EC 1.4.3.-, 1.4.3.M3
   gamma-L-Glutamylputrescine + H2O + O2 → gamma-glutamyl-gamma-butyraldehyde + NH3 + H2O2  (cytosol)
   Genes: bac:BamMC406_5161

26. HPROa, EC 1.5.1.2
   trans-4-Hydroxy-L-proline + NAD ⇌ 3-Hydroxy-L-1-pyrroline-5-carboxylate + NADH + 2 H+  (cytosol)
   Genes: pra:PALO_08970 or acij:JS278_00711

27. L-hydroxyproline dehydrogenase (NADP), EC 1.5.1.2
   NADP + trans-4-Hydroxy-L-proline ⇌ NADPH + 2 H+ + 3-Hydroxy-L-1-pyrroline-5-carboxylate  (cytosol)
   Genes: pra:PALO_08970 or acij:JS278_00711

28. Urea-1-carboxylate amidohydrolase, EC 3.5.1.54
   Allophanate + H2O + 3 H+ → 2 CO2 + 2 NH3  (cytosol)
   Genes: acb:A1S_1269